# Ribosome - Dechloromonas sp. TW-R-39-2
KEGG pathway dech03010
Organism: Dechloromonas sp. TW-R-39-2 (Prokaryotes > Bacteria > Betaproteobacteria > Dechloromonas)
Genes are placed on KEGG's reference pathway by orthology. The organism may not use every step.
Class: Genetic Information Processing > Translation

## Genes
GBK02_12420: 30S ribosomal protein S1 [K02945]
rpsB (GBK02_09560): 30S ribosomal protein S2 [K02967]
rpsC (GBK02_03835): 30S ribosomal protein S3 [K02982]
rpsD (GBK02_03930): 30S ribosomal protein S4 [K02986]
rpsD (GBK02_10395): 30S ribosomal protein S4 [K02986]
GBK02_03890: 30S ribosomal protein S5 [K02988]
rpsF (GBK02_12675): 30S ribosomal protein S6 [K02990]
rpsG (GBK02_03785): 30S ribosomal protein S7 [K02992]
rpsH (GBK02_03875): 30S ribosomal protein S8 [K02994]
rpsI (GBK02_05240): 30S ribosomal protein S9 [K02996]
rpsJ (GBK02_03800): 30S ribosomal protein S10 [K02946]
rpsK (GBK02_03925): 30S ribosomal protein S11 [K02948]
rpsL (GBK02_03780): 30S ribosomal protein S12 [K02950]
rpsM (GBK02_03920): 30S ribosomal protein S13 [K02952]
rpsN (GBK02_03870): 30S ribosomal protein S14 [K02954]
rpsO (GBK02_11310): 30S ribosomal protein S15 [K02956]
rpsP (GBK02_06855): 30S ribosomal protein S16 [K02959]
rpsQ (GBK02_03850): 30S ribosomal protein S17 [K02961]
rpsR (GBK02_12665): 30S ribosomal protein S18 [K02963]
rpsS (GBK02_03825): 30S ribosomal protein S19 [K02965]
rpsT (GBK02_06990): 30S ribosomal protein S20 [K02968]
rpsU (GBK02_04675): 30S ribosomal protein S21 [K02970]
rplA (GBK02_03755): 50S ribosomal protein L1 [K02863]
rplB (GBK02_03820): 50S ribosomal protein L2 [K02886]
rplC (GBK02_03805): 50S ribosomal protein L3 [K02906]
rplD (GBK02_03810): 50S ribosomal protein L4 [K02926]
rplE (GBK02_03865): 50S ribosomal protein L5 [K02931]
rplF (GBK02_03880): 50S ribosomal protein L6 [K02933]
rplL (GBK02_03765): 50S ribosomal protein L7/L12 [K02935]
GBK02_12660: 50S ribosomal protein L9 [K02939]
GBK02_03760: 50S ribosomal protein L10 [K02864]
rplK (GBK02_03750): 50S ribosomal protein L11 [K02867]
rplM (GBK02_05235): 50S ribosomal protein L13 [K02871]
rplN (GBK02_03855): 50S ribosomal protein L14 [K02874]
rplO (GBK02_03900): 50S ribosomal protein L15 [K02876]
rplP (GBK02_03840): 50S ribosomal protein L16 [K02878]
GBK02_03940: 50S ribosomal protein L17 [K02879]
GBK02_03885: 50S ribosomal protein L18 [K02881]
GBK02_06870: 50S ribosomal protein L19 [K02884]
rplT (GBK02_09305): 50S ribosomal protein L20 [K02887]
rplU (GBK02_15265): 50S ribosomal protein L21 [K02888]
GBK02_03830: 50S ribosomal protein L22 [K02890]
GBK02_03815: 50S ribosomal protein L23 [K02892]
rplX (GBK02_03860): 50S ribosomal protein L24 [K02895]
GBK02_16525: 50S ribosomal protein L25/general stress protein Ctc [K02897]
GBK02_15270: 50S ribosomal protein L27 [K02899]
rpmB (GBK02_06550): 50S ribosomal protein L28 [K02902]
GBK02_03845: 50S ribosomal protein L29 [K02904]
rpmD (GBK02_03895): 50S ribosomal protein L30 [K02907]
rpmE (GBK02_07170): 50S ribosomal protein L31 [K02909]
rpmF (GBK02_10080): 50S ribosomal protein L32 [K02911]
rpmG (GBK02_06545): 50S ribosomal protein L33 [K02913]
rpmH (GBK02_01820): 50S ribosomal protein L34 [K02914]
rpmI (GBK02_09300): 50S ribosomal protein L35 [K02916]
rpmJ (GBK02_03915): 50S ribosomal protein L36 [K02919]
GBK02_05260: 16S ribosomal RNA [K01977]
GBK02_12950: 16S ribosomal RNA [K01977]
GBK02_14085: 16S ribosomal RNA [K01977]
GBK02_15110: 16S ribosomal RNA [K01977]
GBK02_05275: 23S ribosomal RNA [K01980]
GBK02_12935: 23S ribosomal RNA [K01980]
GBK02_14070: 23S ribosomal RNA [K01980]
GBK02_15100: 23S ribosomal RNA [K01980]
rrf (GBK02_05280): 5S ribosomal RNA [K01985]
rrf (GBK02_12930): 5S ribosomal RNA [K01985]
rrf (GBK02_14065): 5S ribosomal RNA [K01985]
rrf (GBK02_15095): 5S ribosomal RNA [K01985]
